Vitamin E metabolism in Homo sapiens
Subsystem of blankName (saracardoso/Metabolic_Models), a genome-scale metabolic model of Homo sapiens. It holds 45 reactions and 55 genes.

1. MAR06426, EC 1.14.13.30
   alpha-tocotrienol + H+ + NADPH + O2 => 13-hydroxy-alpha-tocotrienol + H2O + NADP+  (cytosol)
   Genes: CYP4F11 or CYP4F22 or CYP4F2 or CYP4F8 or CYP4F3
   Evidence: PMID 11997390, 10191290, 12368403, 11997390, 10191290, 12368403

2. MAR06428, EC 1.14.13.30
   13-hydroxy-alpha-tocotrienol + H+ + 2 NADPH + 2 O2 => 13-carboxy-alpha-tocotrienol + 3 H2O + 2 NADP+  (cytosol)
   Genes: CYP4F11 or CYP4F22 or CYP4F2 or CYP4F8 or CYP4F3
   Evidence: PMID 10191290, 11997390, 12368403, 11997390, 12368403, 10191290

3. MAR06427, EC 1.14.13.30
   alpha-tocotrienol + H+ + NADPH + O2 => 13-hydroxy-alpha-tocotrienol + H2O + NADP+  (endoplasmic reticulum)
   Genes: CYP4F11 or CYP4F22 or CYP4F2 or CYP4F8 or CYP4F3
   Evidence: PMID 11997390, 10191290, 12368403, 11997390, 10191290, 12368403 Closed in the default model.

4. MAR06429, EC 1.14.13.30
   13-hydroxy-alpha-tocotrienol + H+ + 2 NADPH + 2 O2 => 13-carboxy-alpha-tocotrienol + 3 H2O + 2 NADP+  (endoplasmic reticulum)
   Genes: CYP4F11 or CYP4F22 or CYP4F2 or CYP4F8 or CYP4F3
   Evidence: PMID 10191290, 11997390, 12368403, 11997390, 12368403, 10191290 Closed in the default model.

5. MAR06432, EC 1.1.1.35, 1.3.3.6, 2.3.1.154, 2.3.1.16, 3.1.2.2, 4.2.1.17, 5.1.99.4, 6.2.1.-
   13-carboxy-alpha-tocotrienol + ATP + CoA + 2 H2O + NAD+ => 11-carboxy-alpha-tocotrienol + AMP + 2 H+ + NADH + PPi + propanoyl-CoA  (mitochondria)
   Genes: ACAA1 or HSD17B10 or HADHA or ACOX3 or ACOT7 or ACOT8 or ACOT2 or ECHS1 or SLC27A1 or HSD17B4 or BAAT or HADHB or HADH or SLC27A2 or SLC27A3 or AASDH or ACOX1 or ACSF2 or SLC27A4 or ACAA2 or ACSF3 or ACOT4 or ACOT1 or AMACR

6. MAR06433, EC 1.1.1.35, 1.3.1.34, 1.3.3.6, 2.3.1.16, 3.1.2.2, 3.1.2.27, 4.2.1.17, 5.1.99.4, 5.3.3.8, 6.2.1.-
   11-carboxy-alpha-tocotrienol + ATP + CoA + 2 H2O + NAD+ + O2 => 9-carboxy-alpha-tocotrienol + acetyl-CoA + AMP + 2 H+ + H2O2 + NADH + PPi  (mitochondria)
   Genes: ACAA1 or HSD17B10 or HADHA or ACOX3 or ACOT7 or ACOT8 or DECR1 or ACOT2 or ECHS1 or SLC27A1 or HSD17B4 or BAAT or HADHB or HADH or SLC27A2 or SLC27A3 or AASDH or ACOX1 or ACSF2 or SLC27A4 or ACAA2 or ECI1 or ACSF3 or ACOT4 or ACOT1 or ECI2 or AMACR or DECR2

7. MAR06434
   9-carboxy-alpha-tocotrienol + ATP + CoA + 2 H2O + NAD+ => 7-carboxy-alpha-tocotrienol + AMP + 2 H+ + NADH + PPi + propanoyl-CoA  (mitochondria)

8. MAR06435, EC 1.1.1.35, 1.3.1.34, 1.3.3.6, 2.3.1.16, 3.1.2.2, 3.1.2.27, 4.2.1.17, 5.1.99.4, 5.3.3.8, 6.2.1.-
   7-carboxy-alpha-tocotrienol + ATP + CoA + 2 H2O + O2 => 5-carboxy-alpha-chromanol + acetyl-CoA + AMP + H+ + H2O2 + PPi  (mitochondria)
   Genes: ACAA1 or HSD17B10 or HADHA or ACOX3 or ACOT7 or ACOT8 or DECR1 or ACOT2 or ECHS1 or SLC27A1 or HSD17B4 or BAAT or HADHB or HADH or SLC27A2 or SLC27A3 or AASDH or ACOX1 or ACSF2 or SLC27A4 or ACAA2 or ECI1 or ACSF3 or ACOT4 or ACOT1 or ECI2 or AMACR or DECR2

9. MAR06436, EC 1.1.1.35, 1.3.3.6, 2.3.1.154, 2.3.1.16, 3.1.2.2, 4.2.1.17, 5.1.99.4, 6.2.1.-
   5-carboxy-alpha-chromanol + ATP + CoA + 2 H2O + NAD+ + O2 => 3-carboxy-alpha-chromanol + AMP + 2 H+ + H2O2 + NADH + PPi + propanoyl-CoA  (mitochondria)
   Genes: ACAA1 or HSD17B10 or HADHA or ACOX3 or ACOT7 or ACOT8 or ACOT2 or ECHS1 or SLC27A1 or HSD17B4 or BAAT or HADHB or HADH or SLC27A2 or SLC27A3 or AASDH or ACOX1 or ACSF2 or SLC27A4 or ACAA2 or ACSF3 or ACOT4 or ACOT1 or AMACR

10. MAR06441, EC 1.14.13.30
   gamma-tocotrienol + H+ + NADPH + O2 => 13-hydroxy-gamma-tocotrienol + H2O + NADP+  (cytosol)
   Genes: CYP4F11 or CYP4F22 or CYP4F2 or CYP4F8 or CYP4F3
   Evidence: PMID 11997390, 10191290, 12368403, 11997390, 10191290, 12368403

11. MAR06443, EC 1.14.13.30
   13-hydroxy-gamma-tocotrienol + H+ + 2 NADPH + 2 O2 => 13-carboxy-gamma-tocotrienol + 3 H2O + 2 NADP+  (cytosol)
   Genes: CYP4F11 or CYP4F22 or CYP4F2 or CYP4F8 or CYP4F3
   Evidence: PMID 11997390, 10191290, 12368403, 11997390, 10191290, 12368403

12. MAR06442, EC 1.14.13.30
   gamma-tocotrienol + H+ + NADPH + O2 => 13-hydroxy-gamma-tocotrienol + H2O + NADP+  (endoplasmic reticulum)
   Genes: CYP4F11 or CYP4F22 or CYP4F2 or CYP4F8 or CYP4F3
   Evidence: PMID 11997390, 10191290, 12368403, 11997390, 10191290, 12368403 Closed in the default model.

13. MAR06444, EC 1.14.13.30
   13-hydroxy-gamma-tocotrienol + H+ + 2 NADPH + 2 O2 => 13-carboxy-gamma-tocotrienol + 3 H2O + 2 NADP+  (endoplasmic reticulum)
   Genes: CYP4F11 or CYP4F22 or CYP4F2 or CYP4F8 or CYP4F3
   Evidence: PMID 11997390, 10191290, 12368403, 11997390, 10191290, 12368403 Closed in the default model.

14. MAR06447
   13-carboxy-gamma-tocotrienol + ATP + CoA + 2 H2O + NAD+ => 11-carboxy-gamma-tocotrienol + AMP + 2 H+ + NADH + PPi + propanoyl-CoA  (mitochondria)

15. MAR06448, EC 1.1.1.35, 1.3.1.34, 1.3.3.6, 2.3.1.16, 3.1.2.2, 3.1.2.27, 4.2.1.17, 5.1.99.4, 5.3.3.8, 6.2.1.-
   11-carboxy-gamma-tocotrienol + ATP + CoA + 2 H2O + NAD+ + O2 => 9-carboxy-gamma-tocotrienol + acetyl-CoA + AMP + 2 H+ + H2O2 + NADH + PPi  (mitochondria)
   Genes: ACAA1 or HSD17B10 or HADHA or ACOX3 or ACOT7 or ACOT8 or DECR1 or ACOT2 or ECHS1 or SLC27A1 or HSD17B4 or BAAT or HADHB or HADH or SLC27A2 or SLC27A3 or AASDH or ACOX1 or ACSF2 or SLC27A4 or ACAA2 or ECI1 or ACSF3 or ACOT4 or ACOT1 or ECI2 or AMACR or DECR2

16. MAR06450, EC 1.1.1.35, 1.3.3.6, 2.3.1.154, 2.3.1.16, 3.1.2.2, 4.2.1.17, 5.1.99.4, 6.2.1.-
   9-carboxy-gamma-tocotrienol + ATP + CoA + 2 H2O + NAD+ => 7-carboxy-gamma-tocotrienol + AMP + 2 H+ + NADH + PPi + propanoyl-CoA  (mitochondria)
   Genes: ACAA1 or HSD17B10 or HADHA or ACOX3 or ACOT7 or ACOT8 or ACOT2 or ECHS1 or SLC27A1 or HSD17B4 or BAAT or HADHB or HADH or SLC27A2 or SLC27A3 or AASDH or ACOX1 or ACSF2 or SLC27A4 or ACAA2 or ACSF3 or ACOT4 or ACOT1 or AMACR

17. MAR06451, EC 1.1.1.35, 1.3.1.34, 1.3.3.6, 2.3.1.16, 3.1.2.2, 3.1.2.27, 4.2.1.17, 5.1.99.4, 5.3.3.8, 6.2.1.-
   7-carboxy-gamma-tocotrienol + ATP + CoA + 2 H2O + O2 => 5-carboxy-gamma-chromanol + acetyl-CoA + AMP + H+ + H2O2 + PPi  (mitochondria)
   Genes: ACAA1 or HSD17B10 or HADHA or ACOX3 or ACOT7 or ACOT8 or DECR1 or ACOT2 or ECHS1 or SLC27A1 or HSD17B4 or BAAT or HADHB or HADH or SLC27A2 or SLC27A3 or AASDH or ACOX1 or ACSF2 or SLC27A4 or ACAA2 or ECI1 or ACSF3 or ACOT4 or ACOT1 or ECI2 or AMACR or DECR2

18. MAR06453, EC 1.1.1.35, 1.3.3.6, 2.3.1.154, 2.3.1.16, 3.1.2.2, 4.2.1.17, 5.1.99.4, 6.2.1.-
   5-carboxy-gamma-chromanol + ATP + CoA + 2 H2O + NAD+ + O2 => AMP + gamma-carboxyethyl-hydroxychroman + 2 H+ + H2O2 + NADH + PPi + propanoyl-CoA  (mitochondria)
   Genes: ACAA1 or HSD17B10 or HADHA or ACOX3 or ACOT7 or ACOT8 or ACOT2 or ECHS1 or SLC27A1 or HSD17B4 or BAAT or HADHB or HADH or SLC27A2 or SLC27A3 or AASDH or ACOX1 or ACSF2 or SLC27A4 or ACAA2 or ACSF3 or ACOT4 or ACOT1 or AMACR

19. MAR06459
   5-nitro-gamma-tocopherol <=> gamma-tocopheroxyl-radical + nitrite  (cytosol)
   Evidence: PMID 11890747, 9789014

20. MAR06456
   gamma-tocopheroxyl-radical + H+ <=> gamma-tocopherol  (cytosol)
   Evidence: PMID 9789014

21. MAR06460
   5-nitro-gamma-tocopherol + H2O <=> gamma-tocopherol + H+ + peroxynitrite  (cytosol)
   Evidence: PMID 11890747

22. MAR06464, EC 1.14.13.30
   gamma-tocopherol + H+ + NADPH + O2 => 13-hydroxy-gamma-tocopherol + H2O + NADP+  (cytosol)
   Genes: CYP4F11 or CYP4F22 or CYP4F2 or CYP4F8 or CYP4F3
   Evidence: PMID 11997390

23. MAR06466, EC 1.14.13.30
   13-hydroxy-gamma-tocopherol + H+ + 2 NADPH + 2 O2 => 13-carboxy-gamma-tocopherol + 3 H2O + 2 NADP+  (cytosol)
   Genes: CYP4F11 or CYP4F22 or CYP4F2 or CYP4F8 or CYP4F3
   Evidence: PMID 11997390

24. RE3636C (MAR04007), EC 1.3.3.6
   gamma-tocopheroxyl-radical + H2O => 8alpha-hydroxy-gamma-tocopherone + H+  (cytosol)
   Evidence: PMID 10385606, 11722951, 9789014 Closed in the default model.

25. MAR06457
   8alpha-hydroxy-gamma-tocopherone => gamma-tocopheroxyl-radical + hydroxide  (cytosol)
   Evidence: PMID 10385606, 9789014, 11722951 Closed in the default model.

26. MAR06465, EC 1.14.13.30
   gamma-tocopherol + H+ + NADPH + O2 => 13-hydroxy-gamma-tocopherol + H2O + NADP+  (endoplasmic reticulum)
   Genes: CYP4F11 or CYP4F22 or CYP4F2 or CYP4F8 or CYP4F3
   Evidence: PMID 11997390 Closed in the default model.

27. MAR06467, EC 1.14.13.30
   13-hydroxy-gamma-tocopherol + H+ + 2 NADPH + 2 O2 => 13-carboxy-gamma-tocopherol + 3 H2O + 2 NADP+  (endoplasmic reticulum)
   Genes: CYP4F11 or CYP4F22 or CYP4F2 or CYP4F8 or CYP4F3
   Evidence: PMID 11997390 Closed in the default model.

28. MAR06470
   13-carboxy-gamma-tocopherol + ATP + CoA + 2 H2O + NAD+ + O2 => 11-carboxy-gamma-chromanol + AMP + 2 H+ + H2O2 + NADH + PPi + propanoyl-CoA  (mitochondria)

29. MAR06471, EC 1.1.1.35, 1.3.3.6, 2.3.1.154, 2.3.1.16, 3.1.2.2, 4.2.1.17, 5.1.99.4, 6.2.1.-
   11-carboxy-gamma-chromanol + ATP + CoA + 2 H2O + NAD+ + O2 => 9-carboxy-gamma-chromanol + acetyl-CoA + AMP + 2 H+ + H2O2 + NADH + PPi  (mitochondria)
   Genes: ACAA1 or HSD17B10 or HADHA or ACOX3 or ACOT7 or ACOT8 or ACOT2 or ECHS1 or SLC27A1 or HSD17B4 or BAAT or HADHB or HADH or SLC27A2 or SLC27A3 or AASDH or ACOX1 or ACSF2 or SLC27A4 or ACAA2 or ACSF3 or ACOT4 or ACOT1 or AMACR

30. MAR06472, EC 1.1.1.35, 1.3.3.6, 2.3.1.154, 2.3.1.16, 3.1.2.2, 4.2.1.17, 5.1.99.4, 6.2.1.-
   9-carboxy-gamma-chromanol + ATP + CoA + 2 H2O + NAD+ + O2 => 7-carboxy-gamma-chromanol + AMP + 2 H+ + H2O2 + NADH + PPi + propanoyl-CoA  (mitochondria)
   Genes: ACAA1 or HSD17B10 or HADHA or ACOX3 or ACOT7 or ACOT8 or ACOT2 or ECHS1 or SLC27A1 or HSD17B4 or BAAT or HADHB or HADH or SLC27A2 or SLC27A3 or AASDH or ACOX1 or ACSF2 or SLC27A4 or ACAA2 or ACSF3 or ACOT4 or ACOT1 or AMACR

31. MAR06473, EC 1.1.1.35, 1.3.3.6, 2.3.1.154, 2.3.1.16, 3.1.2.2, 4.2.1.17, 5.1.99.4, 6.2.1.-
   7-carboxy-gamma-chromanol + ATP + CoA + 2 H2O + NAD+ + O2 => 5-carboxy-gamma-chromanol + acetyl-CoA + AMP + 2 H+ + H2O2 + NADH + PPi  (mitochondria)
   Genes: ACAA1 or HSD17B10 or HADHA or ACOX3 or ACOT7 or ACOT8 or ACOT2 or ECHS1 or SLC27A1 or HSD17B4 or BAAT or HADHB or HADH or SLC27A2 or SLC27A3 or AASDH or ACOX1 or ACSF2 or SLC27A4 or ACAA2 or ACSF3 or ACOT4 or ACOT1 or AMACR

32. MAR06476, EC 1.14.13.30
   alpha-tocopherol + H+ + NADPH + O2 => 13-hydroxy-alpha-tocopherol + H2O + NADP+  (cytosol)
   Genes: CYP4F11 or CYP4F22 or CYP4F2 or CYP4F8 or CYP4F3
   Evidence: PMID 11997390

33. MAR06478, EC 1.14.13.30
   13-hydroxy-alpha-tocopherol + H+ + 2 NADPH + 2 O2 => 13-carboxy-alpha-tocopherol + 3 H2O + 2 NADP+  (cytosol)
   Genes: CYP4F11 or CYP4F22 or CYP4F2 or CYP4F8 or CYP4F3
   Evidence: PMID 11997390

34. MAR06500
   alpha-tocopheryl hydroquinone [cytosol] + ubiquinone [mitochondria] => alpha-tocopheryl quinone [cytosol] + ubiquinol [mitochondria]
   Evidence: PMID 9223282, 9223282 Closed in the default model.

35. MAR06477, EC 1.14.13.30
   alpha-tocopherol + H+ + NADPH + O2 => 13-hydroxy-alpha-tocopherol + H2O + NADP+  (endoplasmic reticulum)
   Genes: CYP4F11 or CYP4F22 or CYP4F2 or CYP4F8 or CYP4F3
   Evidence: PMID 11997390 Closed in the default model.

36. MAR06479, EC 1.14.13.30
   13-hydroxy-alpha-tocopherol + H+ + 2 NADPH + 2 O2 => 13-carboxy-alpha-tocopherol + 3 H2O + 2 NADP+  (endoplasmic reticulum)
   Genes: CYP4F11 or CYP4F22 or CYP4F2 or CYP4F8 or CYP4F3
   Evidence: PMID 11997390 Closed in the default model.

37. MAR06482
   13-carboxy-alpha-tocopherol + ATP + CoA + 2 H2O + NAD+ + O2 => 11-carboxy-alpha-chromanol + AMP + 2 H+ + H2O2 + NADH + PPi + propanoyl-CoA  (mitochondria)

38. MAR06484, EC 1.1.1.35, 1.3.3.6, 2.3.1.154, 2.3.1.16, 3.1.2.2, 4.2.1.17, 5.1.99.4, 6.2.1.-
   11-carboxy-alpha-chromanol + ATP + CoA + 2 H2O + NAD+ + O2 => 9-carboxy-alpha-chromanol + acetyl-CoA + AMP + 2 H+ + H2O2 + NADH + PPi  (mitochondria)
   Genes: ACAA1 or HSD17B10 or HADHA or ACOX3 or ACOT7 or ACOT8 or ACOT2 or ECHS1 or SLC27A1 or HSD17B4 or BAAT or HADHB or HADH or SLC27A2 or SLC27A3 or AASDH or ACOX1 or ACSF2 or SLC27A4 or ACAA2 or ACSF3 or ACOT4 or ACOT1 or AMACR

39. MAR06486, EC 1.1.1.35, 1.3.3.6, 2.3.1.154, 2.3.1.16, 3.1.2.2, 4.2.1.17, 5.1.99.4, 6.2.1.-
   9-carboxy-alpha-chromanol + ATP + CoA + 2 H2O + NAD+ + O2 => 7-carboxy-alpha-chromanol + AMP + 2 H+ + H2O2 + NADH + PPi + propanoyl-CoA  (mitochondria)
   Genes: ACAA1 or HSD17B10 or HADHA or ACOX3 or ACOT7 or ACOT8 or ACOT2 or ECHS1 or SLC27A1 or HSD17B4 or BAAT or HADHB or HADH or SLC27A2 or SLC27A3 or AASDH or ACOX1 or ACSF2 or SLC27A4 or ACAA2 or ACSF3 or ACOT4 or ACOT1 or AMACR

40. MAR06488
   7-carboxy-alpha-chromanol + ATP + CoA + 2 H2O + NAD+ + O2 => 5-carboxy-alpha-chromanol + acetyl-CoA + AMP + 2 H+ + H2O2 + NADH + PPi  (mitochondria)

41. RE2327C (MAR03047), EC 1.14.99.10
   alpha-tocopheryl hydroquinone + ubiquinone => alpha-tocopheryl quinone + ubiquinol  (cytosol)
   Evidence: PMID 9223282 Closed in the default model.

42. MAR06490, EC 2.4.1.17
   gamma-carboxyethyl-hydroxychroman + UDP-glucuronate => gamma-CEHC-glucuronide + UDP  (cytosol)
   Genes: UGT2B10 or UGT2A3 or UGT2B28 or UGT3A1 or UGT2B4 or UGT1A6 or UGT3A2 or UGT2B7 or UGT2A1 or UGT2B15 or UGT2B17 or UGT2B11 or UGT1A5 or UGT1A9 or UGT1A1 or UGT1A8 or UGT1A10 or UGT1A3 or UGT1A7 or UGT1A4
   Evidence: PMID 10191290 Closed in the default model.

43. MAR06492, EC 3.2.1.31
   gamma-CEHC-glucuronide + H2O <=> gamma-carboxyethyl-hydroxychroman + glucuronate + H+  (cytosol)
   Genes: KL or GUSB
   Evidence: PMID 10191290, 10191290

44. MAR06495, EC 2.4.1.17
   3-carboxy-alpha-chromanol + UDP-glucuronate => alpha-CEHC-glucuronide + UDP  (cytosol)
   Genes: UGT2B10 or UGT2A3 or UGT2B28 or UGT3A1 or UGT2B4 or UGT1A6 or UGT3A2 or UGT2B7 or UGT2A1 or UGT2B15 or UGT2B17 or UGT2B11 or UGT1A5 or UGT1A9 or UGT1A1 or UGT1A8 or UGT1A10 or UGT1A3 or UGT1A7 or UGT1A4
   Evidence: PMID 10191290 Closed in the default model.

45. MAR06496, EC 3.2.1.31
   alpha-CEHC-glucuronide + H2O => 3-carboxy-alpha-chromanol + glucuronate + H+  (cytosol)
   Genes: KL or GUSB
   Evidence: PMID 10191290, 11818531, 11087858, 10690708 Closed in the default model.